One subsystem of reduced_model_S4 (LewisLabUCSD/iCHO3K), a genome-scale metabolic model of an organism or community that the file does not name: 19 reactions and 13 genes.

1. N-((R)-Pantothenoyl)-L-cysteine carboxy-lyase Pantothenate and CoA biosynthesis EC:4.1.1.30
   H+ + n-[(r)-pantothenoyl]-l-cysteinate <-> co2 + pantetheine  (cytosol)

2. ATP:pantetheine 4'-phosphotransferase
   atp c10h12n5o13p3 + pantetheine -> H+ + adp c10h12n5o10p2 + pantetheine 4'-phosphate  (cytosol)
   Genes: Pank3 or Pank2 or Pank1 or Pank4

3. phosphatase (pan4p), EC 3.1.3.-
   h2o + pantetheine 4'-phosphate -> phosphate + pantetheine  (cytosol)

4. Hydrolase Class ( RXN R02973), EC 3.5.1.92
   h2o + pantetheine -> (r)-pantothenate + cysteamine  (cytosol)
   Genes: Vnn1

5. pantothenate kinase, EC 2.7.1.33
   atp c10h12n5o13p3 + (r)-pantothenate -> H+ + adp c10h12n5o10p2 + d-4'-phosphopantothenate  (cytosol)
   Genes: Pank3 or Pank2 or Pank1 or Pank4

6. (R)-4-Phosphopantothenate:L-cysteine ligase EC:6.3.2.5
   l-cysteine + ctp c9h12n3o14p3 + d-4'-phosphopantothenate -> H+ + diphosphate + cmp c9h12n3o8p + n-((r)-4-phosphopantothenoyl)-l-cysteine  (cytosol)
   Genes: Ppcs

7. phosphopantothenoylcysteine decarboxylase, EC 4.1.1.36
   H+ + n-((r)-4-phosphopantothenoyl)-l-cysteine -> co2 + pantetheine 4'-phosphate  (cytosol)
   Genes: Ppcdc

8. Phosphopantetheine adenylyltransferase (EC 2.7.7.3)
   atp c10h12n5o13p3 + H+ + pantetheine 4'-phosphate -> diphosphate + dephospho-coa  (cytosol)
   Genes: Coasy

9. dephospho-CoA kinase, EC 2.7.1.24
   atp c10h12n5o13p3 + dephospho-coa -> H+ + CoA + adp c10h12n5o10p2  (cytosol)
   Genes: Coasy

10. phosphopantothenate-cysteine ligase, EC 6.3.2, 6.3.2.5
   atp c10h12n5o13p3 + l-cysteine + d-4'-phosphopantothenate -> amp c10h12n5o7p + H+ + diphosphate + n-((r)-4-phosphopantothenoyl)-l-cysteine  (cytosol)
   Genes: Ppcs

11. ATP:pantothenate 4-phosphotransferase, EC 2.7.1.33
   atp c10h12n5o13p3 + n-[(r)-pantothenoyl]-l-cysteinate -> H+ + adp c10h12n5o10p2 + n-((r)-4-phosphopantothenoyl)-l-cysteine  (cytosol)
   Genes: Pank3 or Pank2 or Pank1 or Pank4

12. ATP:pantothenate 4-phosphotransferase, EC 2.7.1.33
   atp c10h12n5o13p3 + n-[(r)-pantothenoyl]-l-cysteinate -> H+ + adp c10h12n5o10p2 + n-((r)-4-phosphopantothenoyl)-l-cysteine  (mitochondrion)
   Genes: Pank3 or Pank2 or Pank1 or Pank4

13. N-[(R)-4-Phosphopantothenoyl]-L-cysteine carboxy-lyase Pantothenate and CoA biosynthesis EC:4.1.1.36
   H+ + n-((r)-4-phosphopantothenoyl)-l-cysteine <-> co2 + pantetheine 4'-phosphate  (mitochondrion)
   Genes: Ppcdc

14. ATP:pantetheine-4-phosphate adenylyltransferase Pantothenate and CoA biosynthesis EC:2.7.7.3
   H+ + atp c10h12n5o13p3 + pantetheine 4'-phosphate -> diphosphate + dephospho-coa  (mitochondrion)
   Genes: Coasy

15. ATP:dephospho-CoA 3-phosphotransferase Pantothenate and CoA biosynthesis EC:2.7.1.24
   atp c10h12n5o13p3 + dephospho-coa -> CoA + H+ + adp c10h12n5o10p2  (mitochondrion)
   Genes: Coasy

16. Lysosomal Acid Phosphorylase (CoA)
   h2o + CoA -> phosphate + dephospho coenzyme a  (lysosome)
   Genes: Acp2 or Acp3 or Acp6 or Acp5

17. ATP:pantothenate 4-phosphotransferase Pantothenate and CoA biosynthesis EC:2.7.1.33, EC 2.7.1.34
   atp c10h12n5o13p3 + pantetheine -> H+ + adp c10h12n5o10p2 + pantetheine 4'-phosphate  (mitochondrion)
   Genes: Pank3 or Pank2 or Pank1 or Pank4

18. phosphopantetheinyl transferase, EC 2.7.8.7
   CoA + apoprotein -> adenosine 3',5'-bismonophosphate + acyl carrier protein  (cytosol)
   Genes: Aasdhppt

19. [Acyl-carrier-protein] 4-pantetheine-phosphohydrolase Pantothenate and CoA biosynthesis EC:3.1.4.14
   h2o + acyl carrier protein -> apoprotein + pantetheine 4'-phosphate  (cytosol)

Subsystem: COA METABOLISM